Other glycan degradation - Cyanobacterium endosymbiont of Epithemia turgida
KEGG pathway ceo00511
Organism: Cyanobacterium endosymbiont of Epithemia turgida (Prokaryotes > Bacteria > Cyanobacteriota > unclassified Cyanobacteria)
The steps and any description are KEGG's general ones. This genome's genes are matched to them by orthology.
Class: Metabolism > Glycan biosynthesis and metabolism

[Genes]
* ETSB_0021: putative alpha-mannosidase [K01191; EC 3.2.1.24]
* ETSB_0214: glucosylceramidase [K17108; EC 3.2.1.45]
